Path2Models BMID000000141631: genome-scale metabolic model of Rhizobium etli (strain CFN 42 / ATCC 51251)
Generated automatically from KEGG and MetaCyc with the SuBliMinaL Toolbox for the Path2Models project (PMID 24180668). The file also holds 2434 placeholder transport steps without genes, one for each metabolite, which are not listed.

The model has 2521 reactions, 4805 metabolites and 2402 genes. Metabolites by compartment: intracellular 2386, extracellular 2386, biomass 33.
The model assigns no subsystems; reactions are grouped by the KEGG pathway of their KEGG reaction, so a group may be only a fragment of its pathway. Arrows are two-way because the pipeline did not curate directions.

Subsystems (reactions, genes):
- Reactions with no subsystem: 981, 816
- Purine metabolism: 105, 187
- Pyrimidine metabolism: 71, 97
- Arginine and proline metabolism: 65, 132
- Porphyrin and chlorophyll metabolism: 59, 64
- Pyruvate metabolism: 46, 95
- Glycine, serine and threonine metabolism: 46, 115
- Fatty acid biosynthesis: 45, 29
- Glycolysis / Gluconeogenesis: 44, 106
- Cysteine and methionine metabolism: 42, 48
- Amino sugar and nucleotide sugar metabolism: 40, 76
- Glyoxylate and dicarboxylate metabolism: 40, 92
- Tyrosine metabolism: 40, 81
- Fatty acid degradation: 37, 77
- Glycerophospholipid metabolism: 36, 53
- Methane metabolism: 35, 85
- Phenylalanine, tyrosine and tryptophan biosynthesis: 35, 56
- Pentose phosphate pathway: 34, 66
- Valine, leucine and isoleucine degradation: 34, 51
- Starch and sucrose metabolism: 33, 54
- Carbon fixation pathways in prokaryotes: 33, 80
- Alanine, aspartate and glutamate metabolism: 32, 78
- Folate biosynthesis: 29, 30
- Galactose metabolism: 28, 48
- Butanoate metabolism: 28, 63
- One carbon pool by folate: 27, 32
- Nitrogen metabolism: 27, 65
- Propanoate metabolism: 26, 53
- Phenylalanine metabolism: 26, 62
- Aminoacyl-tRNA biosynthesis: 26, 56
- Fatty acid elongation: 25, 25
- Carbon fixation in photosynthetic organisms: 24, 46
- Fructose and mannose metabolism: 24, 40
- Citrate cycle (TCA cycle): 24, 43
- Valine, leucine and isoleucine biosynthesis: 24, 39
- Benzoate degradation: 23, 53
- Pantothenate and CoA biosynthesis: 23, 49
- Histidine metabolism: 23, 68
- Nicotinate and nicotinamide metabolism: 22, 36
- Pentose and glucuronate interconversions: 21, 37
- Ubiquinone and other terpenoid-quinone biosynthesis: 21, 22
- Vitamin B6 metabolism: 21, 18
- Tryptophan metabolism: 20, 40
- Glutathione metabolism: 18, 46
- Terpenoid backbone biosynthesis: 18, 27
- Chlorocyclohexane and chlorobenzene degradation: 18, 16
- Sulfur metabolism: 17, 23
- Lysine degradation: 16, 32
- beta-Alanine metabolism: 16, 33
- Lysine biosynthesis: 16, 44
- Naphthalene degradation: 16, 21
- Riboflavin metabolism: 15, 21
- Inositol phosphate metabolism: 14, 30
- Peptidoglycan biosynthesis: 14, 23
- Selenocompound metabolism: 14, 16
- Biosynthesis of unsaturated fatty acids: 13, 25
- Aminobenzoate degradation: 12, 27
- Chloroalkane and chloroalkene degradation: 12, 46
- Dioxin degradation: 12, 14
- Lipopolysaccharide biosynthesis: 12, 17
- Biotin metabolism: 12, 18
- Cyanoamino acid metabolism: 11, 17
- Thiamine metabolism: 11, 18
- Ascorbate and aldarate metabolism: 10, 23
- Glycerolipid metabolism: 10, 39
- alpha-Linolenic acid metabolism: 10, 16
- Toluene degradation: 10, 17
- Geraniol degradation: 9, 7
- Polycyclic aromatic hydrocarbon degradation: 9, 14
- Phosphonate and phosphinate metabolism: 9, 15
- Streptomycin biosynthesis: 9, 30
- Styrene degradation: 8, 15
- Xylene degradation: 8, 13
- D-Glutamine and D-glutamate metabolism: 7, 28
- Taurine and hypotaurine metabolism: 6, 16
- C5-Branched dibasic acid metabolism: 6, 13
- Limonene and pinene degradation: 6, 18
- Steroid degradation: 6, 0
- Atrazine degradation: 5, 11
- Isoquinoline alkaloid biosynthesis: 5, 10
- Caprolactam degradation: 5, 11
- Fluorobenzoate degradation: 5, 4
- Phenylpropanoid biosynthesis: 5, 4
- Bisphenol degradation: 4, 14
- Polyketide sugar unit biosynthesis: 4, 14
- Arachidonic acid metabolism: 4, 6
- Lipoic acid metabolism: 4, 2
- Glucosinolate biosynthesis: 3, 4
- Betalain biosynthesis: 3, 2
- Tropane, piperidine and pyridine alkaloid biosynthesis: 3, 15
- D-Arginine and D-ornithine metabolism: 3, 1
- D-Alanine metabolism: 3, 10
- Butirosin and neomycin biosynthesis: 3, 6
- Sphingolipid metabolism: 3, 3
- Nitrotoluene degradation: 3, 1
- Carotenoid biosynthesis: 3, 2
- Retinol metabolism: 3, 13
- Biosynthesis of siderophore group nonribosomal peptides: 3, 4
- Synthesis and degradation of ketone bodies: 2, 6
- Novobiocin biosynthesis: 2, 9
- Ethylbenzene degradation: 2, 8
- Glycosphingolipid biosynthesis - ganglio series: 2, 2
- Glycosaminoglycan degradation: 2, 2
- Monoterpenoid biosynthesis: 2, 0
- Linoleic acid metabolism: 2, 5
- Benzoxazinoid biosynthesis: 1, 3
- Biosynthesis of vancomycin group antibiotics: 1, 8
- Tetracycline biosynthesis: 1, 6
- Aflatoxin biosynthesis: 1, 6
- Biosynthesis of type II polyketide products: 1, 2
- Zeatin biosynthesis: 1, 1
- N-Glycan biosynthesis: 1, 1
- Penicillin and cephalosporin biosynthesis: 1, 2
- Biosynthesis of ansamycins: 1, 3
- Sesquiterpenoid and triterpenoid biosynthesis: 1, 0
- Insect hormone biosynthesis: 1, 0

Biomass reaction BIOMASS_REACTION: glycine + L-tyrosine zwitterion + L-aspartate(1-) + L-lysinium(1+) + L-threonine zwitterion + L-isoleucine zwitterion + L-leucine zwitterion + L-valine zwitterion + L-argininium(1+) + L-asparagine zwitterion + glutamate(1-) + L-glutamine zwitterion + L-proline + L-histidine zwitterion + L-alanine zwitterion + L-serine + L-cysteine zwitterion + L-methionine zwitterion + L-phenylalanine + L-tryptophan zwitterion + AMP + GMP(3-) + CMP + UMP(2-) + dAMP + dGMP(2-) + dCMP(2-) + dTMP + glycogen + ATP => ADP + phosphate + biomass